A KEGG organism pathway
Organism: Vibrio cholerae O49 1154-74 (Prokaryotes > Bacteria > other Gammaproteobacteria > Vibrio)
Projected from a reference pathway through KEGG orthologs, so not all of it need apply to this organism.

Reaction sequence 1
1) Sulfate <=> Adenylyl sulfate. ATP + Sulfate <=> Diphosphate + Adenylyl sulfate (R00529, EC 2.7.7.4). Catalysed by sulfate adenylyltransferase subunit 1: cysN (VAA049_338); sulfate adenylyltransferase subunit 2: cysD (VAA049_337).
2) Adenylyl sulfate => 3'-Phosphoadenylyl sulfate. ATP + Adenylyl sulfate <=> ADP + 3'-Phosphoadenylyl sulfate (R00509, EC 2.7.1.25). Catalysed by adenylylsulfate kinase: cysC (VAA049_339).
3) 3'-Phosphoadenylyl sulfate => Sulfite. Thioredoxin + 3'-Phosphoadenylyl sulfate <=> Thioredoxin disulfide + Sulfite + Adenosine 3',5'-bisphosphate (R02021, EC 1.8.4.8). Catalysed by phosphoadenosine phosphosulfate reductase: cysH (VAA049_3301).
4) Sulfite <=> Hydrogen sulfide. Hydrogen sulfide + 3 NADP+ + 3 H2O <=> Sulfite + 3 NADPH + 3 H+ (R00858, EC 1.8.1.2). Catalysed by sulfite reductase (NADPH) flavoprotein alpha-component: VAA049_3303; sulfite reductase (NADPH) hemoprotein beta-component: cysI (VAA049_3302).

Reaction sequence 2
1) L-Serine => O-Acetyl-L-serine. L-Serine + Acetyl-CoA <=> O-Acetyl-L-serine + CoA (R00586, EC 2.3.1.30). Catalysed by serine O-acetyltransferase: cysE (VAA049_251).
2) O-Acetyl-L-serine + Hydrogen sulfide => L-Cysteine. O-Acetyl-L-serine + Hydrogen sulfide <=> L-Cysteine + Acetate (R00897, EC 2.5.1.47). Catalysed by cysteine synthase: cysK (VAA049_2778).

Further reactions
- 3'-Phosphoadenylyl sulfate => Adenylyl sulfate. 3'-Phosphoadenylyl sulfate + H2O <=> Adenylyl sulfate + Orthophosphate (R00508, EC 3.1.3.7). Catalysed by 3'(2'), 5'-bisphosphate nucleotidase: cysQ (VAA049_177).
- O-Succinyl-L-homoserine + Hydrogen sulfide => Succinate + L-Homocysteine. O-Succinyl-L-homoserine + Hydrogen sulfide <=> L-Homocysteine + Succinate (R01288, EC 2.5.1.48). Catalysed by cystathionine gamma-synthase: metB (VAA049_221).
- Thiosulfate => Sulfite. Thiosulfate + Cyanide ion <=> Sulfite + Thiocyanate (R01931, EC 2.8.1.1). Catalysed by thiosulfate/3-mercaptopyruvate sulfurtransferase: VAA049_2320; thiosulfate sulfurtransferase: VAA049_90; thiosulfate sulfurtransferase: VAA049_1808.
- L-Homoserine => O-Succinyl-L-homoserine. Succinyl-CoA + L-Homoserine <=> CoA + O-Succinyl-L-homoserine (R01777, EC 2.3.1.46). Catalysed by homoserine O-succinyltransferase/O-acetyltransferase: metA (VAA049_1193).

Other genes on the map
- VAA049_3157: sulfate ABC transporter, sulfate-binding family protein [K02048]
- cysT (VAA049_3156): sulfate ABC transporter, permease protein CysT [K02046]
- cysW (VAA049_3155): sulfate ABC transporter, permease protein CysW [K02047]
- cysA (VAA049_3154): sulfate ABC transporter, ATP-binding family protein [K02045; EC 7.3.2.3]

The pathway described above: Sulfur metabolism - Vibrio cholerae O49 1154-74
KEGG pathway vcx00920
Class: Metabolism > Energy metabolism

Modules complete in this genome
- Cysteine biosynthesis, serine => cysteine (M00021)
- Assimilatory sulfate reduction, sulfate => H2S (M00176)
